One subsystem of azospira_genomic (mishakula-group/community_sampling), a genome-scale metabolic model of an organism or community that the file does not name: 5 reactions and 1 gene.
The model file names no subsystems; reactions are grouped by the subsystem or pathway that their identifiers have in BiGG, VMH, KEGG or MetaCyc, so a group may be only a fragment of its pathway.

1. 3-cis-Dodecenoyl-CoA delta3-cis-delta2-trans-isomerase, EC 5.3.3.8
   (3Z)-Dodecenoyl-CoA0 [oryzae_c] + 0.01 oryzae_rxn02869_oryzae_c0_oryzae_c upper bound [fraction_reaction] <=> H+0 [oryzae_c] + (2E)-Dodecenoyl-CoA0 [oryzae_c] + 0.01 oryzae_rxn02869_oryzae_c0_oryzae_c lower bound [fraction_reaction]
   Genes: oryzae_NC_016616_1_328767_326830

2. cis,cis-3,6-Dodecadienoyl-CoA delta3-cis-delta2-trans-isomerase, EC 5.3.3.8
   cis,cis-3,6-Dodecadienoyl-CoA0 [oryzae_c] + 0.01 oryzae_rxn03254_oryzae_c0_oryzae_c upper bound [fraction_reaction] <=> trans,cis-Lauro-2,6-dienoyl-CoA0 [oryzae_c] + 0.01 oryzae_rxn03254_oryzae_c0_oryzae_c lower bound [fraction_reaction]
   Genes: oryzae_NC_016616_1_328767_326830

3. hexadecenoyl-coa cis-trans isomerization, EC 5.3.3.8
   Hexadecenoyl-CoA0 [oryzae_c] + 0.01 oryzae_rxn08706_oryzae_c0_oryzae_c upper bound [fraction_reaction] => H+0 [oryzae_c] + (2E)-Hexadecenoyl-CoA0 [oryzae_c]
   Genes: oryzae_NC_016616_1_328767_326830

4. Octadecenoyl-coa cis-trans isomerization, EC 5.3.3.8
   Octadecenoyl-CoA0 [oryzae_c] + 0.01 oryzae_rxn09038_oryzae_c0_oryzae_c upper bound [fraction_reaction] => (2E)-Octadecenoyl-CoA0 [oryzae_c]
   Genes: oryzae_NC_016616_1_328767_326830

5. tetradecenoyl-coa cis-trans isomerization, EC 5.3.3.8
   Tetradecenoyl-CoA0 [oryzae_c] + 0.01 oryzae_rxn09288_oryzae_c0_oryzae_c upper bound [fraction_reaction] => H+0 [oryzae_c] + (2E)-Tetradecenoyl-CoA0 [oryzae_c]
   Genes: oryzae_NC_016616_1_328767_326830

Subsystem: oleate beta-oxidation (thioesterase-dependent, yeast)